# Methane metabolism - Cellulomonas sp. ES6
KEGG pathway cele00680
Organism: Cellulomonas sp. ES6 (Prokaryotes > Bacteria > Actinomycetota > Cellulomonas)
Derived from the reference map by orthology, which does not show that the pathway is active here.
Only part of this genome's gene assignments is listed here.
Class: Metabolism > Energy metabolism

Serine biosynthesis, glycerate-3P => serine (module M00020, complete in this genome):
1. 3-Phospho-D-glycerate => 3-Phosphonooxypyruvate. 3-Phospho-D-glycerate + NAD+ <=> 3-Phosphonooxypyruvate + NADH + H+ (R01513, EC 1.1.1.95). Catalysed by D-3-phosphoglycerate dehydrogenase / 2-oxoglutarate reductase: serA (P9841_18580).
2. 3-Phosphonooxypyruvate => O-Phospho-L-serine. O-Phospho-L-serine + 2-Oxoglutarate <=> 3-Phosphonooxypyruvate + L-Glutamate (R04173, EC 2.6.1.52). Catalysed by phosphoserine aminotransferase: serC (P9841_07725).
3. O-Phospho-L-serine => L-Serine. O-Phospho-L-serine + H2O <=> L-Serine + Orthophosphate (R00582, EC 3.1.3.3). Catalysed by phosphoserine phosphatase: serB (P9841_00215).

Further reactions:
* Glycine => L-Serine. 5,10-Methylenetetrahydrofolate + Glycine + H2O <=> Tetrahydrofolate + L-Serine (R00945, EC 2.1.2.1). Catalysed by glycine hydroxymethyltransferase: glyA (P9841_16030).
* 2-Phospho-D-glycerate <=> Phosphoenolpyruvate. 2-Phospho-D-glycerate <=> Phosphoenolpyruvate + H2O (R00658, EC 4.2.1.11). Catalysed by enolase 1/2/3: eno (P9841_06245).
* Acetyl phosphate <=> Acetyl-CoA. Acetyl-CoA + Orthophosphate <=> CoA + Acetyl phosphate (R00230, EC 2.3.1.8). Catalysed by phosphate acetyltransferase: pta (P9841_15795).
* Acetate <=> Acetyl-CoA. ATP + Acetate + CoA <=> AMP + Diphosphate + Acetyl-CoA (R00235, EC 6.2.1.1). Catalysed by acetyl-CoA synthetase: acs (P9841_03860), acs (P9841_09390).
* (2S)-2-Phospholactate => (2S)-Lactyl-2-diphospho-5'-guanosine. (2S)-2-Phospholactate + GTP <=> (2S)-Lactyl-2-diphospho-5'-guanosine + Diphosphate (R09397, EC 2.7.7.68). Catalysed by 2-phospho-L-lactate/phosphoenolpyruvate guanylyltransferase: cofC (P9841_03620).
* (2S)-Lactyl-2-diphospho-5'-guanosine + 7,8-Didemethyl-8-hydroxy-5-deazariboflavin => Coenzyme F420-0. 7,8-Didemethyl-8-hydroxy-5-deazariboflavin + (2S)-Lactyl-2-diphospho-5'-guanosine <=> Coenzyme F420-0 + GMP (R09398, EC 2.7.8.28). Catalysed by LPPG:FO 2-phospho-L-lactate transferase: cofD (P9841_03615).
* Glycerone phosphate <=> D-Fructose 1,6-bisphosphate. D-Fructose 1,6-bisphosphate <=> Glycerone phosphate + D-Glyceraldehyde 3-phosphate (R01068, EC 4.1.2.13). Catalysed by fructose-bisphosphate aldolase, class II: P9841_11400.
* L-Serine => 5,10-Methylenetetrahydromethanopterin. L-Serine + 5,6,7,8-Tetrahydromethanopterin <=> 5,10-Methylenetetrahydromethanopterin + Glycine + H2O (R09099, EC 2.1.2.1). Catalysed by glycine hydroxymethyltransferase: glyA.
* 2-Phospho-D-glycerate <=> 3-Phospho-D-glycerate (R01518, EC 5.4.2.11). Catalysed by 2,3-bisphosphoglycerate-dependent phosphoglycerate mutase: P9841_08370.
* Phosphoenolpyruvate => Enolpyruvoyl-2-diphospho-5'-guanosine. Phosphoenolpyruvate + GTP <=> Enolpyruvoyl-2-diphospho-5'-guanosine + Diphosphate (R12646, EC 2.7.7.105). Catalysed by 2-phospho-L-lactate/phosphoenolpyruvate guanylyltransferase: cofC.
* Enolpyruvoyl-2-diphospho-5'-guanosine + 7,8-Didemethyl-8-hydroxy-5-deazariboflavin => Dehydro coenzyme F420-0. Enolpyruvoyl-2-diphospho-5'-guanosine + 7,8-Didemethyl-8-hydroxy-5-deazariboflavin <=> GMP + Dehydro coenzyme F420-0 (R12648, EC 2.7.8.28). Catalysed by LPPG:FO 2-phospho-L-lactate transferase: cofD.

Modules complete in this genome:
* Serine biosynthesis, glycerate-3P => serine (M00020)
